A KEGG organism pathway
Organism: Burkholderia cenocepacia H111 (Prokaryotes > Bacteria > Betaproteobacteria > Burkholderia)
Projected from a reference pathway through KEGG orthologs, so not all of it need apply to this organism.

Reaction sequence 1:
1) Benzoate => (1R,6S)-1,6-Dihydroxycyclohexa-2,4-diene-1-carboxylate. Benzoate + NADH + H+ + Oxygen <=> (1R,6S)-1,6-Dihydroxycyclohexa-2,4-diene-1-carboxylate + NAD+ (R05621, EC 1.14.12.10). Catalysed by benzoate/toluate 1,2-dioxygenase subunit alpha: benA (I35_7540); benzoate/toluate 1,2-dioxygenase subunit beta: benB (I35_7539); benzoate/toluate 1,2-dioxygenase reductase component: benC (I35_7538).
2) (1R,6S)-1,6-Dihydroxycyclohexa-2,4-diene-1-carboxylate => Catechol. (1R,6S)-1,6-Dihydroxycyclohexa-2,4-diene-1-carboxylate + NAD+ <=> Catechol + NADH + CO2 + H+ (R00813, EC 1.3.1.25). Catalysed by dihydroxycyclohexadiene carboxylate dehydrogenase: I35_7537.
3) New starting compound: Toluate => cis-1,2-Dihydroxy-4-methylcyclohexa-3,5-diene-1-carboxylate. Toluate + Oxygen + NADH + H+ <=> cis-1,2-Dihydroxy-4-methylcyclohexa-3,5-diene-1-carboxylate + NAD+ (R05290, EC 1.14.12.-). Catalysed by benzoate/toluate 1,2-dioxygenase subunit alpha: benA; benzoate/toluate 1,2-dioxygenase subunit beta: benB; benzoate/toluate 1,2-dioxygenase reductase component: benC.
4) cis-1,2-Dihydroxy-4-methylcyclohexa-3,5-diene-1-carboxylate => 4-Methylcatechol. cis-1,2-Dihydroxy-4-methylcyclohexa-3,5-diene-1-carboxylate + NAD+ <=> 4-Methylcatechol + CO2 + NADH + H+ (R05292, EC 1.3.1.67). Catalysed by dihydroxycyclohexadiene carboxylate dehydrogenase: I35_7537.
5) New starting compound: o-Toluate => 1,2-Dihydroxy-6-methylcyclohexa-3,5-dienecarboxylate. o-Toluate + Oxygen + NADH + H+ <=> 1,2-Dihydroxy-6-methylcyclohexa-3,5-dienecarboxylate + NAD+ (R05428, EC 1.14.12.-). Catalysed by benzoate/toluate 1,2-dioxygenase subunit alpha: benA; benzoate/toluate 1,2-dioxygenase subunit beta: benB; benzoate/toluate 1,2-dioxygenase reductase component: benC.
6) 1,2-Dihydroxy-6-methylcyclohexa-3,5-dienecarboxylate => 2,3-Dihydroxytoluene. 1,2-Dihydroxy-6-methylcyclohexa-3,5-dienecarboxylate + NAD+ <=> 2,3-Dihydroxytoluene + NADH + CO2 + H+ (R05314, EC 1.3.1.68). Catalysed by dihydroxycyclohexadiene carboxylate dehydrogenase: I35_7537.
7) New starting compound: m-Methylbenzoate => 1,6-Dihydroxy-5-methylcyclohexa-2,4-dienecarboxylate. m-Methylbenzoate + NADH + Oxygen + H+ <=> 1,6-Dihydroxy-5-methylcyclohexa-2,4-dienecarboxylate + NAD+ (R05665, EC 1.14.12.-). Catalysed by benzoate/toluate 1,2-dioxygenase subunit alpha: benA; benzoate/toluate 1,2-dioxygenase subunit beta: benB; benzoate/toluate 1,2-dioxygenase reductase component: benC.
8) 1,6-Dihydroxy-5-methylcyclohexa-2,4-dienecarboxylate => 2,3-Dihydroxytoluene. 1,6-Dihydroxy-5-methylcyclohexa-2,4-dienecarboxylate + NAD+ <=> 2,3-Dihydroxytoluene + CO2 + NADH + H+ (R05309, EC 1.3.1.-). Catalysed by dihydroxycyclohexadiene carboxylate dehydrogenase: I35_7537.

Reaction sequence 2:
1) 3,4-Dihydroxyphenylacetate => 2-Hydroxy-5-carboxymethylmuconate semialdehyde. 3,4-Dihydroxyphenylacetate + Oxygen <=> 2-Hydroxy-5-carboxymethylmuconate semialdehyde (R03303, EC 1.13.11.15). Catalysed by 3,4-dihydroxyphenylacetate 2,3-dioxygenase: hpaD (I35_5221).
2) 2-Hydroxy-5-carboxymethylmuconate semialdehyde => 5-Carboxymethyl-2-hydroxymuconate. 2-Hydroxy-5-carboxymethylmuconate semialdehyde + NAD+ + H2O <=> 5-Carboxymethyl-2-hydroxymuconate + NADH + H+ (R04418, EC 1.2.1.60). Catalysed by 5-carboxymethyl-2-hydroxymuconic-semialdehyde dehydrogenase: hpaE (I35_5220).
3) 5-Carboxymethyl-2-hydroxymuconate <=> 5-Carboxy-2-oxohept-3-enedioate (R04379, EC 5.3.3.10). Catalysed by 5-carboxymethyl-2-hydroxymuconate isomerase: hpaF (I35_5222).
4) 5-Carboxy-2-oxohept-3-enedioate => 2-Hydroxyhepta-2,4-dienedioate. 5-Carboxy-2-oxohept-3-enedioate <=> 2-Hydroxyhepta-2,4-dienedioate + CO2 (R04380, EC 4.1.1.68). Catalysed by 5-oxopent-3-ene-1,2,5-tricarboxylate decarboxylase / 2-hydroxyhepta-2,4-diene-1,7-dioate isomerase: hpaG (I35_5218), hpaG' (I35_5219).
5) 2-Hydroxyhepta-2,4-dienedioate => 2-Oxohept-3-enedioate. 2-Oxohept-3-enedioate <=> 2-Hydroxyhepta-2,4-dienedioate (R04134, EC 5.3.3.-). Catalysed by 5-oxopent-3-ene-1,2,5-tricarboxylate decarboxylase / 2-hydroxyhepta-2,4-diene-1,7-dioate isomerase: hpaG, hpaG'.

Reaction sequence 3:
1) Catechol => cis,cis-Muconate. Catechol + Oxygen <=> cis,cis-Muconate (R00817, EC 1.13.11.1). Catalysed by catechol 1,2-dioxygenase: catA1 (I35_4702), catA2 (I35_7541).
2) cis,cis-Muconate <=> (S)-5-Oxo-2,5-dihydrofuran-2-acetate (R06989, EC 5.5.1.1). Catalysed by muconate cycloisomerase: catB1 (I35_4703), catB2 (I35_7542).
3) (S)-5-Oxo-2,5-dihydrofuran-2-acetate <=> 2-Oxo-2,3-dihydrofuran-5-acetate (R06990, EC 5.3.3.4). Catalysed by muconolactone D-isomerase: catC (I35_4701).
4) 2-Oxo-2,3-dihydrofuran-5-acetate => 3-Oxoadipate. 2-Oxo-2,3-dihydrofuran-5-acetate + H2O <=> 3-Oxoadipate (R02991, EC 3.1.1.24). Catalysed by 3-oxoadipate enol-lactonase: pcaD (I35_4061).

Reaction sequence 4 (genes listed for only part of it):
1) Catechol => 2-Hydroxymuconate semialdehyde. Reaction R00816. No gene is listed for this step.
2) 2-Hydroxymuconate semialdehyde => 2-Hydroxymuconate. 2-Hydroxymuconate semialdehyde + NAD+ + H2O <=> 2-Hydroxymuconate + NADH + H+ (R02762, EC 1.2.1.85). Catalysed by aminomuconate-semialdehyde/2-hydroxymuconate-6-semialdehyde dehydrogenase: nbaE (I35_6014).
3) 2-Hydroxymuconate <=> gamma-Oxalocrotonate (R03966, EC 5.3.2.6). Catalysed by 4-oxalocrotonate tautomerase: I35_4542, I35_4800, small molecule metabolism (I35_5700), I35_7182.
4) gamma-Oxalocrotonate => 2-Hydroxy-2,4-pentadienoate. gamma-Oxalocrotonate <=> 2-Hydroxy-2,4-pentadienoate + CO2 (R02602, EC 4.1.1.77). Catalysed by 2-oxo-3-hexenedioate decarboxylase: I35_6005.
5) 2-Hydroxy-2,4-pentadienoate => 4-Hydroxy-2-oxopentanoate. 2-Hydroxy-2,4-pentadienoate + H2O <=> 4-Hydroxy-2-oxopentanoate (R02601, EC 4.2.1.80). Catalysed by 2-keto-4-pentenoate hydratase: mhpD (I35_6006); 2-oxopent-4-enoate/cis-2-oxohex-4-enoate hydratase: I35_5473.
6) 4-Hydroxy-2-oxopentanoate => Pyruvate + Acetaldehyde. Acetaldehyde + Pyruvate <=> 4-Hydroxy-2-oxopentanoate (R00750, EC 4.1.3.39). Catalysed by 4-hydroxy 2-oxovalerate aldolase: I35_6003; 4-hydroxy-2-oxovalerate/4-hydroxy-2-oxohexanoate aldolase: bphI (I35_5475).
7) Acetaldehyde => Acetyl-CoA. Acetaldehyde + CoA + NAD+ <=> Acetyl-CoA + NADH + H+ (R00228, EC 1.2.1.10). Catalysed by acetaldehyde dehydrogenase: I35_6004; acetaldehyde/propanal dehydrogenase: mhpF (I35_5474).
8) New starting compound: 4-Methylcatechol => 2-Hydroxy-5-methyl-cis,cis-muconic semialdehyde. Reaction R05295. No gene is listed for this step.
9) 2-Hydroxy-5-methyl-cis,cis-muconic semialdehyde => 2-Hydroxy-5-methyl-cis,cis-muconate. 2-Hydroxy-5-methyl-cis,cis-muconic semialdehyde + NAD+ + H2O <=> 2-Hydroxy-5-methyl-cis,cis-muconate + NADH + H+ (R05353, EC 1.2.1.85). Catalysed by aminomuconate-semialdehyde/2-hydroxymuconate-6-semialdehyde dehydrogenase: nbaE.
10) 2-Hydroxy-5-methyl-cis,cis-muconate <=> 2-Oxo-5-methyl-cis-muconate (R05389, EC 5.3.2.6). Catalysed by 4-oxalocrotonate tautomerase: I35_4542, I35_4800, small molecule metabolism, I35_7182.
11) 2-Oxo-5-methyl-cis-muconate => 2-Hydroxy-cis-hex-2,4-dienoate. 2-Oxo-5-methyl-cis-muconate <=> 2-Hydroxy-cis-hex-2,4-dienoate + CO2 (R05374, EC 4.1.1.77). Catalysed by 2-oxo-3-hexenedioate decarboxylase: I35_6005.
12) 2-Hydroxy-cis-hex-2,4-dienoate => 4-Hydroxy-2-oxohexanoic acid. 2-Hydroxy-cis-hex-2,4-dienoate + H2O <=> 4-Hydroxy-2-oxohexanoic acid (R05864, EC 4.2.1.132). Catalysed by 2-oxopent-4-enoate/cis-2-oxohex-4-enoate hydratase: I35_5473.
13) 4-Hydroxy-2-oxohexanoic acid => Pyruvate + Propanal. Propanal + Pyruvate <=> 4-Hydroxy-2-oxohexanoic acid (R05298, EC 4.1.3.43). Catalysed by 4-hydroxy-2-oxovalerate/4-hydroxy-2-oxohexanoate aldolase: bphI.
14) Propanal => Propanoyl-CoA. Propanal + NAD+ + CoA <=> Propanoyl-CoA + NADH + H+ (R09097, EC 1.2.1.87). Catalysed by acetaldehyde/propanal dehydrogenase: mhpF.

Reaction sequence 5 (genes listed for only part of it):
1) p-Xylene => 4-Methylbenzyl alcohol. Reaction R05288. No gene is listed for this step.
2) 4-Methylbenzyl alcohol => p-Tolualdehyde. 4-Methylbenzyl alcohol + NAD+ <=> p-Tolualdehyde + NADH + H+ (R05282, EC 1.1.1.90). Catalysed by aryl-alcohol dehydrogenase: I35_7549.
3) p-Tolualdehyde => Toluate. p-Tolualdehyde + NADP+ + H2O <=> Toluate + NADPH + H+ (R05289, EC 1.2.1.28). Catalysed by benzaldehyde dehydrogenase (NAD): I35_2652, I35_7548.
4) New starting compound: o-Xylene => 2-Methylbenzyl alcohol. Reaction R05442. No gene is listed for this step.
5) 2-Methylbenzyl alcohol => 2-Methylbenzaldehyde. 2-Methylbenzyl alcohol + NAD+ <=> 2-Methylbenzaldehyde + NADH + H+ (R05348, EC 1.1.1.90). Catalysed by aryl-alcohol dehydrogenase: I35_7549.
6) 2-Methylbenzaldehyde => o-Toluate. 2-Methylbenzaldehyde + NADP+ + H2O <=> o-Toluate + NADPH + H+ (R05663, EC 1.2.1.28). Catalysed by benzaldehyde dehydrogenase (NAD): I35_2652, I35_7548.
7) New starting compound: m-Xylene => 3-Methylbenzyl alcohol. Reaction R05443. No gene is listed for this step.
8) 3-Methylbenzyl alcohol => 3-Methylbenzaldehyde. 3-Methylbenzyl alcohol + NAD+ <=> 3-Methylbenzaldehyde + NADH + H+ (R05347, EC 1.1.1.90). Catalysed by aryl-alcohol dehydrogenase: I35_7549.
9) 3-Methylbenzaldehyde => m-Methylbenzoate. 3-Methylbenzaldehyde + NADP+ + H2O <=> m-Methylbenzoate + NADPH + H+ (R05664, EC 1.2.1.28). Catalysed by benzaldehyde dehydrogenase (NAD): I35_2652, I35_7548.

Reaction sequence 6 (genes listed for only part of it):
1) trans-Cinnamate => cis-3-(3-Carboxyethenyl)-3,5-cyclohexadiene-1,2-diol. trans-Cinnamate + Oxygen + NADH + H+ <=> cis-3-(3-Carboxyethenyl)-3,5-cyclohexadiene-1,2-diol + NAD+ (R06783, EC 1.14.12.19). Catalysed by 3-phenylpropionate/trans-cinnamate dioxygenase ferredoxin reductase component: I35_2745, I35_5720; 3-phenylpropionate/trans-cinnamate dioxygenase ferredoxin component: I35_2746, I35_5732.
2) cis-3-(3-Carboxyethenyl)-3,5-cyclohexadiene-1,2-diol => trans-2,3-Dihydroxycinnamate. Reaction R06785. No gene is listed for this step.
3) From the substrate of step 1: trans-Cinnamate => trans-3-Hydroxycinnamate. Reaction R06781. No gene is listed for this step.
4) trans-3-Hydroxycinnamate => trans-2,3-Dihydroxycinnamate. trans-3-Hydroxycinnamate + Oxygen + NADH + H+ <=> trans-2,3-Dihydroxycinnamate + H2O + NAD+ (R06787, EC 1.14.13.127). Catalysed by 3-(3-hydroxy-phenyl)propionate hydroxylase: I35_0670, I35_0874, mhpA (I35_1234), mhpA (I35_4084).
5) trans-2,3-Dihydroxycinnamate => 2-Hydroxy-6-ketononatrienedioate. Reaction R06788. No gene is listed for this step.
6) 2-Hydroxy-6-ketononatrienedioate => 2-Hydroxy-2,4-pentadienoate. Reaction R06789. No gene is listed for this step.
7) 2-Hydroxy-2,4-pentadienoate => 4-Hydroxy-2-oxopentanoate. Reaction R02601 (mhpD, I35_5473), as in step 5 of reaction sequence 4.
8) 4-Hydroxy-2-oxopentanoate => Acetaldehyde. Reaction R00750 (I35_6003, bphI), as in step 6 of reaction sequence 4.
9) Acetaldehyde => Acetyl-CoA. Reaction R00228 (I35_6004, mhpF), as in step 7 of reaction sequence 4.

Reaction sequence 7 (genes listed for only part of it):
1) Toluene => Benzyl alcohol. Reaction R02550. No gene is listed for this step.
2) Benzyl alcohol => Benzaldehyde. Benzyl alcohol + NAD+ <=> Benzaldehyde + NADH + H+ (R01763, EC 1.1.1.90). Catalysed by aryl-alcohol dehydrogenase: I35_7549.
3) Benzaldehyde => Benzoate. Benzaldehyde + NAD+ + H2O <=> Benzoate + NADH + H+ (R01419, EC 1.2.1.28). Catalysed by benzaldehyde dehydrogenase (NAD): I35_2652, I35_7548.

Further reactions:
- 2-Oxocyclohexane-1-carbonyl-CoA => Pimeloyl-CoA. 2-Oxocyclohexane-1-carbonyl-CoA + H2O <=> Pimeloyl-CoA (R05592, EC 3.1.2.-). Catalysed by 2-ketocyclohexanecarboxyl-CoA hydrolase: I35_7674.
- 4-Methylcatechol => 3-Methyl-cis,cis-hexadienedioate. 4-Methylcatechol + Oxygen <=> 3-Methyl-cis,cis-hexadienedioate (R05299, EC 1.13.11.1). Catalysed by catechol 1,2-dioxygenase: catA1, catA2.
- 3-Methyl-cis,cis-hexadienedioate <=> 3-Methylmuconolactone (R09229, EC 5.5.1.1). Catalysed by muconate cycloisomerase: catB1, catB2.
- Toluate => cis-1,2-Dihydroxy-4-methylcyclohexa-3,5-diene-1-carboxylate. Toluate + Oxygen + NADPH + H+ <=> cis-1,2-Dihydroxy-4-methylcyclohexa-3,5-diene-1-carboxylate + NADP+ (R05291, EC 1.14.12.-). Catalysed by benzoate/toluate 1,2-dioxygenase subunit alpha: benA; benzoate/toluate 1,2-dioxygenase subunit beta: benB; benzoate/toluate 1,2-dioxygenase reductase component: benC.
- cis-1,2-Dihydroxy-4-methylcyclohexa-3,5-diene-1-carboxylate => 4-Methylcatechol. cis-1,2-Dihydroxy-4-methylcyclohexa-3,5-diene-1-carboxylate + NADP+ <=> 4-Methylcatechol + CO2 + NADPH + H+ (R05293, EC 1.3.1.67). Catalysed by dihydroxycyclohexadiene carboxylate dehydrogenase: I35_7537.
- 3,4-Dihydroxybenzoate => 3-Carboxy-cis,cis-muconate. 3,4-Dihydroxybenzoate + Oxygen <=> 3-Carboxy-cis,cis-muconate (R01631, EC 1.13.11.3). Catalysed by protocatechuate 3,4-dioxygenase, alpha subunit: pcaG (I35_5148); protocatechuate 3,4-dioxygenase, beta subunit: pcaH (I35_5149).
- 3-Carboxy-cis,cis-muconate => 2-Carboxy-2,5-dihydro-5-oxofuran-2-acetate. 2-Carboxy-2,5-dihydro-5-oxofuran-2-acetate <=> 3-Carboxy-cis,cis-muconate (R03307, EC 5.5.1.2). Catalysed by 3-carboxy-cis,cis-muconate cycloisomerase: pcaB (I35_4060).
- 2-Carboxy-2,5-dihydro-5-oxofuran-2-acetate => 2-Oxo-2,3-dihydrofuran-5-acetate. 2-Carboxy-2,5-dihydro-5-oxofuran-2-acetate <=> 2-Oxo-2,3-dihydrofuran-5-acetate + CO2 (R03470, EC 4.1.1.44). Catalysed by 4-carboxymuconolactone decarboxylase: I35_1835, pcaC (I35_4062), I35_4594, I35_5060, I35_7180.
- 4-Hydroxybenzoate => 3,4-Dihydroxybenzoate. 4-Hydroxybenzoate + Oxygen + NADPH + H+ <=> 3,4-Dihydroxybenzoate + NADP+ + H2O (R01298, EC 1.14.13.2). Catalysed by p-hydroxybenzoate 3-monooxygenase: I35_4057.
- Benzoate => (1R,6S)-1,6-Dihydroxycyclohexa-2,4-diene-1-carboxylate. Benzoate + NADPH + H+ + Oxygen <=> (1R,6S)-1,6-Dihydroxycyclohexa-2,4-diene-1-carboxylate + NADP+ (R05622, EC 1.14.12.10). Catalysed by benzoate/toluate 1,2-dioxygenase subunit alpha: benA; benzoate/toluate 1,2-dioxygenase subunit beta: benB; benzoate/toluate 1,2-dioxygenase reductase component: benC.
- 3-Hydroxybenzaldehyde => 3-Hydroxybenzoate. 3-Hydroxybenzaldehyde + NAD+ + H2O <=> 3-Hydroxybenzoate + NADH + H+ (R07667, EC 1.2.1.28). Catalysed by benzaldehyde dehydrogenase (NAD): I35_2652, I35_7548.
- Phenol => 4-Hydroxybenzoate. 4-Hydroxybenzoate <=> Phenol + CO2 (R01238, EC 4.1.1.61). Catalysed by flavin prenyltransferase: I35_0362, ubiX (I35_6162).
- epsilon-Caprolactone => 6-Hydroxyhexanoic acid. epsilon-Caprolactone + H2O <=> 6-Hydroxyhexanoic acid (R03751, EC 3.1.1.17, 3.1.1.83). Catalysed by gluconolactonase: I35_6484; epsilon-lactone hydrolase: I35_2810, I35_5456.
- 4-Hydroxyphenylacetate => 3,4-Dihydroxyphenylacetate. 4-Hydroxyphenylacetate + Oxygen + NADH + H+ <=> 3,4-Dihydroxyphenylacetate + NAD+ + H2O (R02698, EC 1.14.14.9). Catalysed by 4-hydroxyphenylacetate 3-monooxygenase: I35_4633; flavin reductase (NADH): I35_4534, hpaC (I35_5997).
- 3,4-Dihydroxy-9,10-secoandrosta-1,3,5(10)-triene-9,17-dione => 3-Hydroxy-5,9,17-trioxo-4,5:9,10-disecoandrosta-1(10),2-dien-4-oate. 3,4-Dihydroxy-9,10-secoandrosta-1,3,5(10)-triene-9,17-dione + Oxygen <=> 3-Hydroxy-5,9,17-trioxo-4,5:9,10-disecoandrosta-1(10),2-dien-4-oate (R04597, EC 1.13.11.25). Catalysed by 3,4-dihydroxy-9,10-secoandrosta-1,3,5(10)-triene-9,17-dione 4,5-dioxygenase: I35_5498.
- 3-Hydroxy-5,9,17-trioxo-4,5:9,10-disecoandrosta-1(10),2-dien-4-oate => 3-[(3aS,4S,7aS)-7a-Methyl-1,5-dioxo-octahydro-1H-inden-4-yl]propanoate. 3-Hydroxy-5,9,17-trioxo-4,5:9,10-disecoandrosta-1(10),2-dien-4-oate + H2O <=> 3-[(3aS,4S,7aS)-7a-Methyl-1,5-dioxo-octahydro-1H-inden-4-yl]propanoate + (2Z,4Z)-2-Hydroxyhexa-2,4-dienoate (R09883, EC 3.7.1.17). Catalysed by 4,5:9,10-diseco-3-hydroxy-5,9,17-trioxoandrosta-1(10),2-diene-4-oate hydrolase: I35_5469.
- 2-Chloromaleylacetate => 2-Maleylacetate. 2-Chloromaleylacetate + NADH <=> 2-Maleylacetate + NAD+ + Cl- (R05355, EC 1.3.1.32). Catalysed by maleylacetate reductase: tftE (I35_1235), I35_4367, I35_4733.
- (4R,7R)-4-Isopropenyl-7-methyl-2-oxo-oxepanone => (3R)-6-Hydroxy-3-isopropenyl-heptanoate. (4R,7R)-4-Isopropenyl-7-methyl-2-oxo-oxepanone + H2O <=> (3R)-6-Hydroxy-3-isopropenyl-heptanoate (R06390, EC 3.1.1.83). Catalysed by epsilon-lactone hydrolase: I35_2810, I35_5456.
- 3-(3-Hydroxyphenyl)propanoic acid => 3-(2,3-Dihydroxyphenyl)propanoate. 3-(3-Hydroxyphenyl)propanoic acid + Oxygen + NADH + H+ <=> 3-(2,3-Dihydroxyphenyl)propanoate + H2O + NAD+ (R06786, EC 1.14.13.127). Catalysed by 3-(3-hydroxy-phenyl)propionate hydroxylase: I35_0670, I35_0874, mhpA.
- Phenylpropanoate => cis-3-(Carboxy-ethyl)-3,5-cyclo-hexadiene-1,2-diol. Phenylpropanoate + Oxygen + NADH + H+ <=> cis-3-(Carboxy-ethyl)-3,5-cyclo-hexadiene-1,2-diol + NAD+ (R06782, EC 1.14.12.19). Catalysed by 3-phenylpropionate/trans-cinnamate dioxygenase ferredoxin reductase component: I35_2745, I35_5720; 3-phenylpropionate/trans-cinnamate dioxygenase ferredoxin component: I35_2746, I35_5732.
- 1-Hydroxymethylnaphthalene => 1-Naphthaldehyde. 1-Hydroxymethylnaphthalene + NAD+ <=> 1-Naphthaldehyde + NADH + H+ (R06917, EC 1.1.1.1). Catalysed by S-(hydroxymethyl)glutathione dehydrogenase / alcohol dehydrogenase: I35_2674; alcohol dehydrogenase, propanol-preferring: adhA (I35_5426), I35_7072.
- (2-Naphthyl)methanol => 2-Naphthaldehyde. (2-Naphthyl)methanol + NAD+ <=> 2-Naphthaldehyde + NADH + H+ (R06927, EC 1.1.1.1). Catalysed by S-(hydroxymethyl)glutathione dehydrogenase / alcohol dehydrogenase: I35_2674; alcohol dehydrogenase, propanol-preferring: adhA, I35_7072.
- 2-Bromomaleylacetate => 2-Maleylacetate. 2-Bromomaleylacetate + NADH + H+ <=> 2-Maleylacetate + NAD+ + Bromide (R07781, EC 1.3.1.32). Catalysed by maleylacetate reductase: tftE, I35_4367, I35_4733.
- 2-Fluorobenzoate => 6-Fluorocyclohexadiene-cis,cis-1,2-diol-1-carboxylate. 2-Fluorobenzoate + NADH + H+ + Oxygen <=> 6-Fluorocyclohexadiene-cis,cis-1,2-diol-1-carboxylate + NAD+ (R08101, EC 1.14.12.10). Catalysed by benzoate/toluate 1,2-dioxygenase subunit alpha: benA; benzoate/toluate 1,2-dioxygenase subunit beta: benB; benzoate/toluate 1,2-dioxygenase reductase component: benC.
- 3-Fluorobenzoate => 5-Fluorocyclohexadiene-cis,cis-1,2-diol-1-carboxylate. 3-Fluorobenzoate + NADH + H+ + Oxygen <=> 5-Fluorocyclohexadiene-cis,cis-1,2-diol-1-carboxylate + NAD+ (R08109, EC 1.14.12.10). Catalysed by benzoate/toluate 1,2-dioxygenase subunit alpha: benA; benzoate/toluate 1,2-dioxygenase subunit beta: benB; benzoate/toluate 1,2-dioxygenase reductase component: benC.
- 5-Fluorocyclohexadiene-cis,cis-1,2-diol-1-carboxylate => 4-Fluorocatechol. 5-Fluorocyclohexadiene-cis,cis-1,2-diol-1-carboxylate + NAD+ <=> 4-Fluorocatechol + NADH + CO2 + H+ (R08112, EC 1.3.1.25). Catalysed by dihydroxycyclohexadiene carboxylate dehydrogenase: I35_7537.
- 4-Fluorobenzoate => 4-Fluorocyclohexadiene-cis,cis-1,2-diol-1-carboxylate. 4-Fluorobenzoate + NADH + H+ + Oxygen <=> 4-Fluorocyclohexadiene-cis,cis-1,2-diol-1-carboxylate + NAD+ (R08110, EC 1.14.12.10). Catalysed by benzoate/toluate 1,2-dioxygenase subunit alpha: benA; benzoate/toluate 1,2-dioxygenase subunit beta: benB; benzoate/toluate 1,2-dioxygenase reductase component: benC.
- 4-Fluorocyclohexadiene-cis,cis-1,2-diol-1-carboxylate => 4-Fluorocatechol. 4-Fluorocyclohexadiene-cis,cis-1,2-diol-1-carboxylate + NAD+ <=> 4-Fluorocatechol + NADH + CO2 + H+ (R08113, EC 1.3.1.25). Catalysed by dihydroxycyclohexadiene carboxylate dehydrogenase: I35_7537.

Name of this pathway: Degradation of aromatic compounds - Burkholderia cenocepacia H111
KEGG pathway bceo01220
Class: Pathway map

Microorganisms are known to be capable of degrading diverse chemical substances including man-made chemicals in the environment that are mostly aromatic compounds. This diagram illustrates combination patterns of reaction modules for biodegradation of aromatic compounds, consisting of three main types of ring dihydroxylation modules, followed by meta- or ortho-cleavage modules, together with an optional preprocessing module for converting methyl group to carboxyl group on the aromatic ring.

Modules complete in this genome:
- Homoprotocatechuate degradation, homoprotocatechuate => 2-oxohept-3-enedioate (M00533)
- Benzoate degradation, benzoate => catechol / methylbenzoate => methylcatechol (M00551)
- Catechol ortho-cleavage, catechol => 3-oxoadipate (M00568)
